One subsystem of AGORA2 Streptococcus pneumoniae 3063 00, a genome-scale metabolic model of Streptococcus pneumoniae 3063 00, version 2.01: 19 reactions and 7 genes.

1. Amylomaltase (maltotriose), EC 2.4.1.25
   Maltose + maltotriose -> D-glucose + Maltotetraose  (cytosol)
   Genes: SPAR135_RS12910
   MetaNetX MNXR94163

2. beta-glucosidase (methyl-alpha-D-glucoside), EC 3.2.1.21
   H2O + alpha-Methyl-D-glucoside <-> D-glucose + methanol  (cytosol)
   Genes: SPAR135_RS12430 or SPAR135_RS04495
   MetaNetX MNXR94312

3. beta-glucosidase, EC 3.2.1.21
   H2O + beta-Methylglucoside <-> D-glucose + methanol  (cytosol)
   Genes: SPAR135_RS12430 or SPAR135_RS04495
   MetaNetX MNXR94313

4. Amylomaltase (maltotetraose), EC 2.4.1.25
   Maltose + Maltotetraose -> D-glucose + maltopentaose  (cytosol)
   Genes: SPAR135_RS12910
   MetaNetX MNXR94164

5. Amylomaltase (maltopentaose), EC 2.4.1.25
   Maltose + maltopentaose -> D-glucose + Maltohexaose  (cytosol)
   Genes: SPAR135_RS12910
   MetaNetX MNXR94165

6. Amylomaltase (maltohexaose), EC 2.4.1.25
   Maltose + Maltohexaose -> D-glucose + maltoheptaose  (cytosol)
   Genes: SPAR135_RS12910
   MetaNetX MNXR94166

7. Maltodextrin phosphorylase (maltoheptaose), EC 2.4.1.1
   maltoheptaose + phosphate <-> D-Glucose 1-phosphate + Maltohexaose  (cytosol)
   Genes: SPAR135_RS12905
   MetaNetX MNXR39736

8. Maltodextrin phosphorylase (maltopentaose), EC 2.4.1.1
   maltopentaose + phosphate <-> D-Glucose 1-phosphate + Maltotetraose  (cytosol)
   Genes: SPAR135_RS12905
   MetaNetX MNXR83380

9. Maltodextrin phosphorylase (maltohexaose), EC 2.4.1.1
   Maltohexaose + phosphate <-> D-Glucose 1-phosphate + maltopentaose  (cytosol)
   Genes: SPAR135_RS12905
   MetaNetX MNXR39735

10. Alpha-Amylase, Extracellular (Glygn2 -> Glygn4)
   glycogen, structure 2 (glycogenin-1,6-{7[1,4-Glc], 4[1,4-Glc]}) + 8 H2O -> 8 D-glucose + glycogen, structure 4 (glycogenin-1,6-{2[1,4-Glc], [1,4-Glc]})  (extracellular space)
   MetaNetX MNXR95833

11. Oligo-1, 6-Glucosidase (Glygn4 -> Glygn5), Extracellular
   glycogen, structure 4 (glycogenin-1,6-{2[1,4-Glc], [1,4-Glc]}) + H2O -> D-glucose + glycogen, structure 5 (glycogenin-2[1,4-Glc])  (extracellular space)
   MetaNetX MNXR102083

12. Glucoamylase, Extracellular (Glygn5 -> Malt)
   glycogen, structure 5 (glycogenin-2[1,4-Glc]) + H2O -> Tyr-194 of apo-glycogenin protein (primer for glycogen synthesis) + Maltose  (extracellular space)
   MetaNetX MNXR100033

13. 1,4-beta-D-Glucan glucohydrolase, EC 3.2.1.21
   cellobiose + H2O -> 2 D-glucose  (cytosol)
   Genes: SPAR135_RS04495 or SPAR135_RS12430
   MetaNetX MNXR6106

14. beta-fructofuranosidase, EC 3.2.1.26
   H2O + Sucrose 6-phosphate -> D-Fructose + D-Glucose 6-phosphate  (cytosol)
   MetaNetX MNXR82862

15. glycogen synthase (ADPGlc), EC 2.4.1.21
   ADP alpha-D-glucoside(2-) -> ADP + Glycogen + H+  (cytosol)
   Genes: SPAR135_RS07980
   MetaNetX MNXR80378

16. glycogen phosphorylase
   Glycogen + phosphate -> D-Glucose 1-phosphate  (cytosol)
   Genes: SPAR135_RS12905
   MetaNetX MNXR93939

17. Alpha-Glucosidase, EC 3.2.1.20
   H2O + Maltose -> 2 D-glucose  (cytosol)
   Genes: SPAR135_RS04735
   KEGG R00028; MetaNetX MNXR101350

18. maltose-6-phosphate hydrolase, EC 3.2.1.122
   H2O + Maltose 6-phosphate -> D-Glucose 6-phosphate + D-glucose  (cytosol)
   MetaNetX MNXR93691

19. trehalose-6-phosphate hydrolase, EC 3.2.1.93
   H2O + alpha,alpha-Trehalose 6-phosphate -> D-Glucose 6-phosphate + D-glucose  (cytosol)
   Genes: SPAR135_RS11585
   MetaNetX MNXR93690

Subsystem: Starch and sucrose metabolism